H. lacustris strain nies (asaldivar93/haematococcus_lacustris): G_Butanoate metabolism
Organism: an organism or community that the file does not name
4 reactions and 1 gene.
The model file names no subsystems; reactions are grouped by the subsystem or pathway that their identifiers have in BiGG, VMH, KEGG or MetaCyc, so a group may be only a fragment of its pathway.

1. butanal:NAD+ oxidoreductase (CoA-acylating) (BNOR)
   Butanal + CoA + NAD+ → Butanoyl-CoA + H+ + NADH  (cytoplasm)

2. butanoyl-CoA:acetate CoA transferase (BCACT)
   Acetate + Butanoyl-CoA ⇌ Acetyl-CoA + Butyrate (n-C4:0)  (cytoplasm)

3. butanal:NAD+ oxidoreductase (CoA-acylating), chloroplast (BNORh), EC 1.2.1.10, 1.2.1.57, 1.2.1.87
   Butanal + CoA + NAD+ → Butanoyl-CoA + H+ + NADH  (chloroplast)

4. succinate-semialdehyde:NAD+ oxidoreductase, chloroplast (SSNOh), EC 1.2.1.16, 1.2.1.24
   H2O + NAD+ + Succinic semialdehyde → 2 H+ + NADH + Succinate  (chloroplast)
   Genes: GFH17573.1